Valine, leucine, and isoleucine metabolism in Mitsuokella multacida DSM 20544
Subsystem of EMBL GEMs Mitsuokella multacida DSM 20544, a genome-scale metabolic model of Mitsuokella multacida DSM 20544. It holds 16 reactions and 13 genes.
The model file names no subsystems; reactions are grouped by the subsystem or pathway that their identifiers have in BiGG, VMH, KEGG or MetaCyc, so a group may be only a fragment of its pathway.

- H+ + 2 Pyruvate -> (S)-2-Acetolactate + CO2 in the cytosol. Acetolactate synthase (EC 2.2.1.6), encoded by ilvB [WP_005839153_1] or (MITSMUL_RS01415 [WP_005839268_1] and ilvB [WP_005841435_1]) or (ilvB [WP_005841435_1] and ilvN [WP_005841436_1]).
- (R)-2,3-Dihydroxy-3-methylbutanoate + NADP+ <-> (S)-2-Acetolactate + H+ + NADPH in the cytosol. Ketol-acid reductoisomerase (2,3-dihydroxy-3-methylbutanoate) (EC 1.1.1.86), encoded by ilvC [WP_005839149_1].
- (R)-2,3-Dihydroxy-3-methylbutanoate -> 3-Methyl-2-oxobutanoate + H2O in the cytosol. Dihydroxy-acid dehydratase (2,3-dihydroxy-3-methylbutanoate) (EC 4.2.1.9), encoded by ilvD [WP_005839706_1].
- 3-Methyl-2-oxobutanoate + Acetyl-CoA + H2O -> 3-Carboxy-3-hydroxy-4-methylpentanoate + CoA + H+ in the cytosol. 2-isopropylmalate synthase (EC 2.3.3.13), encoded by MITSMUL_RS00035 [WP_040635657_1].
- 2-Isopropylmaleate + H2O <-> 3-Carboxy-3-hydroxy-4-methylpentanoate in the cytosol. 2-isopropylmalate hydratase (EC 4.2.1.33), encoded by (leuC [WP_005839150_1] and MITSMUL_RS01095 [WP_005839151_1]) or (leuC [WP_005839150_1] and MITSMUL_RS02410 [WP_005839616_1]).
- 2-Oxoglutarate + L-Valine <-> 3-Methyl-2-oxobutanoate + L-Glutamate in the cytosol. Valine transaminase (EC 2.6.1.6), encoded by MITSMUL_RS02235 [WP_005839565_1].
- 2-Oxoglutarate + L-Isoleucine <-> (S)-3-Methyl-2-oxopentanoate + L-Glutamate in the cytosol. Isoleucine transaminase (EC 2.6.1.42), encoded by MITSMUL_RS02235 [WP_005839565_1].
- 2-Oxoglutarate + L-Leucine <-> 4-Methyl-2-oxopentanoate + L-Glutamate in the cytosol. Leucine transaminase (EC 2.6.1.67), encoded by MITSMUL_RS02235 [WP_005839565_1].
- 4-Methyl-2-oxopentanoate + L-Glutamate -> 2-Oxoglutarate + L-Leucine in the cytosol. Leucine transaminase (irreversible) (EC 2.6.1.67), encoded by MITSMUL_RS01615 [WP_040635293_1].
- 3-Carboxy-2-hydroxy-4-methylpentanoate + NAD+ -> 3-Carboxy-4-methyl-2-oxopentanoate + H+ + NADH in the cytosol. 3-isopropylmalate dehydrogenase (EC 1.1.1.85), encoded by leuB [WP_005839152_1].
- 3-Carboxy-4-methyl-2-oxopentanoate + H+ -> 4-Methyl-2-oxopentanoate + CO2 in the cytosol. 2-Oxo-4-methyl-3-carboxypentanoate decarboxylation (EC 1.1.1.85), encoded by leuB [WP_005839152_1] (can also be spontaneous).
- 3-Carboxy-2-hydroxy-4-methylpentanoate <-> 2-Isopropylmaleate + H2O in the cytosol. 3-isopropylmalate dehydratase (EC 4.2.1.33), encoded by (leuC [WP_005839150_1] and MITSMUL_RS01095 [WP_005839151_1]) or (leuC [WP_005839150_1] and MITSMUL_RS02410 [WP_005839616_1]).
- L-Threonine -> 2-Oxobutanoate + Ammonium in the cytosol. L-threonine deaminase (EC 4.3.1.19), encoded by ilvA [WP_040635474_1].
- 2-Oxobutanoate + H+ + Pyruvate -> (S)-2-Aceto-2-hydroxybutanoate + CO2 in the cytosol. 2-aceto-2-hydroxybutanoate synthase (EC 2.2.1.6), encoded by (ilvN [WP_005839148_1] and ilvB [WP_005839153_1]) or (MITSMUL_RS01415 [WP_005839268_1] and ilvB [WP_005841435_1]) or (ilvB [WP_005841435_1] and ilvN [WP_005841436_1]).
- (S)-2-Aceto-2-hydroxybutanoate + H+ + NADPH <-> (R)-2,3-Dihydroxy-3-methylpentanoate + NADP+ in the cytosol. Ketol-acid reductoisomerase (2-Acetolactate) (EC 1.1.1.86), encoded by ilvC [WP_005839149_1].
- (R)-2,3-Dihydroxy-3-methylpentanoate -> (S)-3-Methyl-2-oxopentanoate + H2O in the cytosol. Dihydroxy-acid dehydratase (2,3-dihydroxy-3-methylpentanoate) (EC 4.2.1.9), encoded by ilvD [WP_005839706_1].